(S)-propane-1,2-diol degradation in an organism or community that the file does not name
Subsystem of GCA_900475675.1 (dienerlab/2026_strain_course), a genome-scale metabolic model of an organism or community that the file does not name. It holds 23 reactions and 5 genes.

1. ATP:acetate phosphotransferase, EC 2.7.2.1
   ATP + Acetate ⇌ ADP + Acetylphosphate  (cytosol)
   Genes: LS483403_1_93

2. Ethanol:NAD+ oxidoreductase, EC 1.1.1.1
   NAD + Ethanol ⇌ H+ + NADH + Acetaldehyde  (cytosol)
   Genes: LS483403_1_1161 or LS483403_1_204

3. propanoyl-CoA:phosphate propanoyltransferase, EC 2.3.1.222
   Phosphate + Propionyl-CoA ⇌ CoA + Propionyl phosphate  (cytosol)
   Genes: LS483403_1_729

4. ATP:propanoate phosphotransferase, EC 2.7.2.15, 2.7.2.1
   ATP + Propionate ⇌ ADP + Propionyl phosphate  (cytosol)
   Genes: LS483403_1_93

5. Glycerol:NAD+ oxidoreductase, EC 1.1.1.1
   NAD + Glycerol ⇌ H+ + NADH + D-Glyceraldehyde  (cytosol)
   Genes: LS483403_1_1161 or LS483403_1_204 or LS483403_1_976

6. ATP:butanoate 1-phosphotransferase, EC 2.7.2.7, 2.7.2.1, 2.7.2.15, 2.7.2.14
   ATP + Butyrate ⇌ ADP + Butanoylphosphate  (cytosol)

7. Retinol:NAD+ oxidoreductase, EC 1.1.1.1
   NAD + Retinol ⇌ H+ + NADH + Retinal  (cytosol)
   Genes: LS483403_1_1161 or LS483403_1_204

8. (R)-Mevalonate:NAD+ oxidoreductase, EC 1.1.1.1
   NADH + Mevaldate → NAD + Mevalonic acid  (cytosol)
   Genes: LS483403_1_1161 or LS483403_1_204

9. Propane-1,3-diol:NAD+ 1-oxidoreductase, EC 1.1.1.1
   H+ + NADH + Propanal ⇌ NAD + Optal  (cytosol)
   Genes: LS483403_1_1161 or LS483403_1_204

10. Phenylethylalcohol:NAD+ oxidoreductase, EC 1.1.1.1
   NAD + 2-phenylethanol ⇌ H+ + NADH + alpha-Tolualdehyde  (cytosol)
   Genes: LS483403_1_1161 or LS483403_1_204

11. ATP:branched-chain-fatty-acid 1-phosphotransferase, EC 2.7.2.7, 2.7.2.1, 2.7.2.15, 2.7.2.14
   H+ + ATP + Isobutyrate ⇌ ADP + 2-Methylpropionyl phosphate  (cytosol)

12. 4-Hydroxyphenylethanol:NAD+ oxidoreductase, EC 1.1.1.1
   NAD + Tyrosol ⇌ H+ + NADH + 4-Hydroxyphenylacetaldehyde  (cytosol)
   Genes: LS483403_1_1161 or LS483403_1_204

13. rxn03282, EC 1.1.1.1
   NAD + 5beta-Cholestane-3alpha,7alpha,26-triol ⇌ H+ + NADH + 3alpha,7alpha-Dihydroxy-5beta-cholestan-26-al  (cytosol)
   Genes: LS483403_1_1161 or LS483403_1_204

14. 3,4-Dihydroxyphenylethyleneglycol:NAD+ oxidoreductase, EC 1.1.1.1
   NAD + 3,4-Dihydroxyphenylethyleneglycol ⇌ H+ + NADH + 3,4-Dihydroxymandelaldehyde  (cytosol)
   Genes: LS483403_1_1161 or LS483403_1_204

15. 3-Methylbutanol:NAD(P) oxidoreductase, EC 1.1.1.1
   NAD + Isoamyl alcohol ⇌ H+ + NADH + 3-Methylbutanal  (cytosol)
   Genes: LS483403_1_1161 or LS483403_1_204

16. 1-hydroxymethylnaphthalene:NAD+ oxidoreductase, EC 1.1.1.1
   NAD + 1-Naphthalenemethanol ⇌ H+ + NADH + 1-Naphthaldehyde  (cytosol)
   Genes: LS483403_1_1161 or LS483403_1_204

17. (2-naphthyl)methanol:NAD+ oxidoreductase, EC 1.1.1.1
   NAD + (2-Naphthyl)methanol ⇌ H+ + NADH + 2-Naphthaldehyde  (cytosol)
   Genes: LS483403_1_1161 or LS483403_1_204

18. Trichloroethanol:NAD+ oxidoreductase, EC 1.1.1.1
   H+ + NADH + Chloral hydrate → H2O + NAD + Trichloroethanol  (cytosol)
   Genes: LS483403_1_1161 or LS483403_1_204

19. alcophosphamide:NAD+ oxidoreductase, EC 1.1.1.1
   H+ + NADH + Aldophosphamide ⇌ NAD + Alcophosphamide  (cytosol)
   Genes: LS483403_1_1161 or LS483403_1_204

20. 2-phenyl-1,3-propanediol monocarbamate:NAD+ oxidoreductase, EC 1.1.1.1
   NAD + 2-Phenyl-1,3-propanediol monocarbamate ⇌ H+ + NADH + 3-Carbamoyl-2-phenylpropionaldehyde  (cytosol)
   Genes: LS483403_1_1161 or LS483403_1_204

21. 4-hydroxy-5-phenyltetrahydro-1,3-oxazin-2-one:NAD+ oxidoreductase, EC 1.1.1.1
   NAD + 4-Hydroxy-5-phenyltetrahydro-1,3-oxazin-2-one ⇌ H+ + NADH + 5-Phenyl-1,3-oxazinane-2,4-dione  (cytosol)
   Genes: LS483403_1_1161 or LS483403_1_204

22. trans-3-Chloro-2-propene-1-ol:NAD+ oxidoreductase, EC 1.1.1.1
   NAD + trans-3-Chloro-2-propene-1-ol ⇌ H+ + NADH + 3-Chloroallyl aldehyde  (cytosol)
   Genes: LS483403_1_1161 or LS483403_1_204

23. cis-3-Chloro-2-propene-1-ol:NAD+ oxidoreductase, EC 1.1.1.1
   NAD + cis-3-Chloro-2-propene-1-ol ⇌ H+ + NADH + cis-3-Chloroallyl aldehyde  (cytosol)
   Genes: LS483403_1_1161 or LS483403_1_204